One subsystem of AGORA 1.03 Clostridium celatum DSM 1785, a genome-scale metabolic model of Clostridium celatum DSM 1785: 11 reactions and 17 genes.

reaction | equation | compartment | EC | gene rule | PMID
5aizc decarboxylase | 5-amino-1-(5-phospho-D-ribosyl)imidazole-4-carboxylate + H+ → 5-amino-1-(5-phospho-D-ribosyl)imidazole + CO2 | cytosol | - | ((g.32222.CDS.1578)) or ((g.32222.CDS.1578)) | -
adenosine hydrolase | Adenosine + H2O → Adenine + D-ribose | cytosol | 3.2.2.1, 3.2.2.7, 3.2.2.8 | g.32222.CDS.2244 | -
Purine-Nucleoside Phosphorylase (Deoxyadenosine) | 2-deoxyadenosine + phosphate ⇌ 2-Deoxy-D-ribose 1-phosphate + Adenine | cytosol | 2.4.2.1 | g.32222.CDS.2414 or g.32222.CDS.1229 | -
Purine-Nucleoside Phosphorylase (Deoxyguanosine) | Deoxyguanosine + phosphate ⇌ 2-Deoxy-D-ribose 1-phosphate + Guanine | cytosol | 2.4.2.1, 2.4.2.4 | g.32222.CDS.2414 or g.32222.CDS.1229 | -
Purine-Nucleoside Phosphorylase (Deoxyinosine) | Deoxyinosine + phosphate ⇌ 2-Deoxy-D-ribose 1-phosphate + Hypoxanthine | cytosol | 2.4.2.1, 2.4.2.4 | g.32222.CDS.2414 or g.32222.CDS.1229 | -
Purine-Nucleoside Phosphorylase (Inosine) | Inosine + phosphate ⇌ Hypoxanthine + alpha-D-Ribose 1-phosphate | cytosol | 2.4.2.1, 2.4.2.15 | g.32222.CDS.2414 or g.32222.CDS.1229 | -
Purine-Nucleoside Phosphorylase (Guanosine) | Guanosine + phosphate ⇌ Guanine + alpha-D-Ribose 1-phosphate | cytosol | 2.4.2.1, 2.4.2.15 | g.32222.CDS.1229 or g.32222.CDS.2414 | -
Guanine Deaminase | Guanine + H2O + H+ → Ammonium + Xanthine | cytosol | 3.5.4.3 | g.32222.CDS.429 | -
Xanthine phosphoribosyltransferase, reversible | Diphosphate + Xanthosine 5-phosphate ⇌ 5-Phospho-alpha-D-ribose 1-diphosphate + Xanthine | cytosol | - | ((g.32222.CDS.2420 or g.32222.CDS.2807)) or ((g.32222.CDS.878)) | -
Xanthine:NAD+ Oxidoreductase | H2O + NAD+ + Xanthine → H+ + NADH + Urate | cytosol | - | (g.32222.CDS.311 or g.32222.CDS.41) and (g.32222.CDS.210 or g.32222.CDS.706) and (g.32222.CDS.171 or g.32222.CDS.955 or g.32222.CDS.602 or g.32222.CDS.862) | -
5-Nucleotidase (IMP) | H2O + IMP → Inosine + phosphate | cytosol | 3.1.3.5, 3.1.3.99 | g.32222.CDS.2441 | -

Subsystem: Purine catabolism